Phenylalanine, tyrosine and tryptophan biosynthesis in Chlamydomonas reinhardtii
Subsystem of iCre1355_mixo (FarukEfe/McMasterU-iGEM-2025-Modelling), a genome-scale metabolic model of Chlamydomonas reinhardtii. It holds 38 reactions and 32 genes.

1. L-Phenylalanine:2-oxoglutarate aminotransferase, mitochondria (POATm)
   Phenylpyruvate + L-Glutamate ⇌ L-Phenylalanine + 2-Oxoglutarate  (mitochondria)
   Genes: Cre16.g672385.t1.1 or Cre02.g097900.t1.2 or Cre09.g387726.t1.1 or Cre06.g257950.t1.2

2. tyrosine transaminase, mitochondria (TYRTAm)
   3-(4-Hydroxyphenyl)pyruvate + L-Glutamate ⇌ L-Tyrosine + 2-Oxoglutarate  (mitochondria)
   Genes: Cre16.g672385.t1.1 or Cre02.g097900.t1.2 or Cre09.g387726.t1.1 or Cre06.g257950.t1.2

3. phenylalanine---tRNA ligase (PHETLm)
   ATP + L-Phenylalanine + tRNA(Phe) → AMP + Diphosphate + L-Phenylalanyl-tRNA(Phe) + H+  (mitochondria)
   Genes: Cre02.g079600.t1.2 or Cre09.g389430.t1.1 or Cre13.g603900.t1.2

4. tyrosine transaminase (TYRTA), EC 2.6.1.1, 2.6.1.5, 2.6.1.57
   3-(4-Hydroxyphenyl)pyruvate + L-Glutamate ⇌ L-Tyrosine + 2-Oxoglutarate  (cytosol)
   Genes: Cre16.g672385.t1.1 or Cre02.g097900.t1.2 or Cre09.g387726.t1.1

5. L-Phenylalanine:2-oxoglutarate aminotransferase (POAT)
   Phenylpyruvate + L-Glutamate ⇌ L-Phenylalanine + 2-Oxoglutarate  (cytosol)
   Genes: Cre16.g672385.t1.1 or Cre02.g097900.t1.2 or Cre09.g387726.t1.1 or Cre02.g147302.t1.1

6. phenylalanine---tRNA ligase (PHETL)
   ATP + L-Phenylalanine + tRNA(Phe) → AMP + Diphosphate + L-Phenylalanyl-tRNA(Phe) + H+  (cytosol)
   Genes: Cre09.g389430.t1.1 or Cre13.g603900.t1.2

7. Phenylalanine-tRNA aminoacylhydrolase (PHETAH)
   L-Phenylalanyl-tRNA(Phe) + H2O → L-Phenylalanine + tRNA(Phe)  (cytosol)
   Genes: Cre17.g747297.t1.1 or Cre02.g076600.t1.2

8. tyrosine---tRNA ligase (TYRTL)
   ATP + L-Tyrosine + tRNA(Tyr) → AMP + Diphosphate + L-Tyrosyl-tRNA(Tyr) + H+  (cytosol)
   Genes: Cre03.g145727.t1.1 or Cre13.g606050.t1.2

9. tyrosine-tRNA aminoacylhydrolase (TYRTAAH)
   L-Tyrosyl-tRNA(Tyr) + H2O → L-Tyrosine + tRNA(Tyr)  (cytosol)
   Genes: Cre17.g747297.t1.1 or Cre02.g076600.t1.2

10. 3-deoxy-7-phosphoheptulonate synthase (DPHS), EC 2.5.1.54
   Phosphoenolpyruvate + D-Erythrose 4-phosphate + H2O → 2-Dehydro-3-deoxy-D-arabino-heptonate 7-phosphate + Phosphate  (chloroplast)
   Genes: Cre17.g726750.t1.2

11. 3-dehydroquinate synthase (DHQS), EC 4.2.3.4
   2-Dehydro-3-deoxy-D-arabino-heptonate 7-phosphate → 3-Dehydroquinate + Phosphate  (chloroplast)
   Genes: Cre08.g368950.t1.2

12. 3-deydroquinate dehydratase (DQDH), EC 4.2.1.10
   3-Dehydroquinate ⇌ 3-Dehydroshikimate + H2O  (chloroplast)
   Genes: Cre08.g380201.t1.1

13. Shikimate dehydrogenase (SKDH), EC 1.1.1.25, 1.1.1.282
   3-Dehydroshikimate + NADPH + H+ ⇌ Shikimate + NADP+  (chloroplast)
   Genes: Cre08.g380201.t1.1

14. Shikimate kinase (SKK), EC 2.7.1.71
   ATP + Shikimate → ADP + Shikimate 5-phosphate + H+  (chloroplast)
   Genes: Cre10.g436350.t1.1 or Cre16.g659850.t1.2

15. 3-phosphoshikimate 1-carboxyvinyltransferase (PSCIT), EC 2.5.1.19
   Phosphoenolpyruvate + Shikimate 5-phosphate ⇌ Phosphate + 5-O-(1-Carboxyvinyl)-3-phosphoshikimate  (chloroplast)
   Genes: Cre03.g181300.t1.2

16. Chorismate synthase (CHRS), EC 4.2.3.5
   5-O-(1-Carboxyvinyl)-3-phosphoshikimate → chorismate + Phosphate  (chloroplast)
   Genes: Cre03.g145747.t1.1

17. Chorismate mutase (CHRM), EC 5.4.99.5
   chorismate ⇌ Prephenate  (chloroplast)
   Genes: Cre03.g155200.t1.1

18. Prephenate:NAD+ oxidoreductase(decarboxylating) (PPOR)
   Prephenate + NAD+ → 3-(4-Hydroxyphenyl)pyruvate + CO2 + NADH  (chloroplast)

19. tyrosine transaminase, chloroplast (TYRTAh), EC 2.6.1.1, 2.6.1.5, 2.6.1.57
   3-(4-Hydroxyphenyl)pyruvate + L-Glutamate ⇌ L-Tyrosine + 2-Oxoglutarate  (chloroplast)
   Genes: Cre16.g672385.t1.1 or Cre02.g097900.t1.2 or Cre09.g387726.t1.1

20. L-Phenylalanine:2-oxoglutarate aminotransferase, chloroplast (POATh), EC 2.6.1.1, 2.6.1.5, 2.6.1.57
   Phenylpyruvate + L-Glutamate ⇌ L-Phenylalanine + 2-Oxoglutarate  (chloroplast)
   Genes: Cre16.g672385.t1.1 or Cre02.g097900.t1.2 or Cre09.g387726.t1.1 or Cre02.g147302.t1.1

21. L-arogenate:2-oxoglutarate aminotransferase (AROATh)
   Prephenate + L-Glutamate → L-Arogenate + 2-Oxoglutarate + H+  (chloroplast)
   Genes: Cre02.g147302.t1.1

22. L-arogenate:NADP+ oxidoreductase (AROORh)
   L-Arogenate + NADP+ + H+ → L-Tyrosine + CO2 + NADPH  (chloroplast)
   Genes: Cre06.g278350.t1.1

23. L-arogenate hydro-lyase (decarboxylating; L-phenylalanine-forming) (AROHLh)
   L-Arogenate + 2 H+ → L-Phenylalanine + H2O + CO2  (chloroplast)
   Genes: Cre06.g261800.t1.2

24. L-arogenate:2-oxaloacetate aminotransferase (AROAT2h)
   Prephenate + L-Aspartate → L-Arogenate + Oxaloacetate + H+  (chloroplast)
   Genes: Cre02.g147302.t1.1

25. Anthrnailate synthase (ATNS), EC 4.1.3.27
   chorismate + L-Glutamine → Anthranilate + Pyruvate + L-Glutamate + H+  (chloroplast)
   Genes: (Cre03.g181400.t1.1 or Cre06.g306601.t1.1) and Cre14.g620300.t1.2

26. N-(5-Phospho-D-ribosyl)anthranilate:pyrophosphate phosphoribosyl-transferase (ANTPPT), EC 2.4.2.18
   Anthranilate + 5-Phospho-alpha-D-ribose 1-diphosphate → N-(5-Phospho-D-ribosyl)anthranilate + Diphosphate + H+  (chloroplast)
   Genes: Cre10.g429150.t1.2

27. phosphoribosylanthranilate isomerase (PRAI), EC 5.3.1.24
   N-(5-Phospho-D-ribosyl)anthranilate ⇌ 1-(2-Carboxyphenylamino)-1-deoxy-D-ribulose 5-phosphate  (chloroplast)
   Genes: Cre12.g519000.t1.1

28. indole-3-glycerol-phosphate synthase (IGPS), EC 4.1.1.48
   1-(2-Carboxyphenylamino)-1-deoxy-D-ribulose 5-phosphate + H+ → C'-(3-Indolyl)-glycerol 3-phosphate + CO2 + H2O  (chloroplast)
   Genes: Cre13.g602350.t1.2

29. D-glyceraldehyde-3-phosphate lyase (G3PL), EC 4.1.2.8, 4.2.1.20
   C'-(3-Indolyl)-glycerol 3-phosphate → Indole + D-glyceraldehyde 3-phosphate  (chloroplast)
   Genes: Cre12.g528700.t1.2 and Cre03.g161400.t1.2

30. L-serine hydro-lyase (adding indole; L-tryptophan-forming), chloroplast (TRPS2h), EC 4.2.1.122, 4.2.1.20
   L-Serine + Indole → L-Tryptophan + H2O  (chloroplast)
   Genes: Cre12.g528700.t1.2 and Cre03.g161400.t1.2

31. L-serine hydrolyase (SERH), EC 4.2.1.20
   L-Serine + C'-(3-Indolyl)-glycerol 3-phosphate → L-Tryptophan + D-glyceraldehyde 3-phosphate + H2O  (chloroplast)
   Genes: Cre12.g528700.t1.2 and Cre03.g161400.t1.2

32. Anthranilate synthase, ammonia (ATNS_nh4), EC 4.1.3.27
   chorismate + Ammonium → Anthranilate + Pyruvate + H2O + H+  (chloroplast)
   Genes: (Cre03.g181400.t1.1 or Cre06.g306601.t1.1) and Cre14.g620300.t1.2

33. Prephenate dehydratase (PPDH)
   Prephenate + H+ → Phenylpyruvate + H2O + CO2  (cytosol)
   Genes: Cre06.g261800.t1.2

34. L-arogenate:2-oxoglutarate aminotransferase (AROAT)
   Prephenate + L-Glutamate → L-Arogenate + 2-Oxoglutarate + H+  (cytosol)
   Genes: Cre02.g147302.t1.1

35. L-arogenate hydro-lyase (decarboxylating; L-phenylalanine-forming) (AROHL)
   L-Arogenate + 2 H+ → L-Phenylalanine + H2O + CO2  (cytosol)
   Genes: Cre06.g261800.t1.2

36. L-arogenate:2-oxaloacetate aminotransferase (AROAT2)
   Prephenate + L-Aspartate → L-Arogenate + Oxaloacetate + H+  (cytosol)
   Genes: Cre02.g147302.t1.1

37. tryptophan---tRNA ligase (TRPTL)
   ATP + L-Tryptophan + tRNA(Trp) → AMP + Diphosphate + L-Tryptophanyl-tRNA(Trp) + H+  (cytosol)
   Genes: Cre12.g522350.t1.2 or Cre05.g238322.t1.1

38. tryptophan-tRNA aminoacylhydrolase (TRPTAH)
   L-Tryptophanyl-tRNA(Trp) + H2O → L-Tryptophan + tRNA(Trp)  (cytosol)
   Genes: Cre17.g747297.t1.1 or Cre02.g076600.t1.2

Genes: Cre03.g155200.t1.1, Cre08.g380201.t1.1, Cre16.g672385.t1.1, Cre02.g097900.t1.2, Cre09.g387726.t1.1, Cre02.g147302.t1.1, Cre06.g257950.t1.2, Cre12.g519000.t1.1, Cre03.g181300.t1.2, Cre10.g429150.t1.2, Cre03.g181400.t1.1, Cre06.g306601.t1.1, Cre14.g620300.t1.2, Cre03.g145747.t1.1, Cre08.g368950.t1.2, Cre17.g726750.t1.2, Cre12.g528700.t1.2, Cre03.g161400.t1.2, Cre13.g602350.t1.2, Cre02.g079600.t1.2, Cre09.g389430.t1.1, Cre13.g603900.t1.2, Cre06.g261800.t1.2, Cre10.g436350.t1.1, Cre16.g659850.t1.2, Cre12.g522350.t1.2, Cre05.g238322.t1.1, Cre03.g145727.t1.1, Cre13.g606050.t1.2, Cre06.g278350.t1.1, Cre17.g747297.t1.1, Cre02.g076600.t1.2